A KEGG organism pathway
Organism: Aquisalimonas sp. 2447 (Prokaryotes > Bacteria > other Gammaproteobacteria > Aquisalimonas) (part 3 of 8)
The steps and any description are KEGG's general ones. This genome's genes are matched to them by orthology.

Reaction sequence 20:
Step 1: Glycerone phosphate <=> D-Glyceraldehyde 3-phosphate. D-Glyceraldehyde 3-phosphate <=> Glycerone phosphate (R01015, EC 5.3.1.1). Catalysed by triosephosphate isomerase (TIM): HC341_02905.
Step 2: D-Glyceraldehyde 3-phosphate <=> 3-Phospho-D-glyceroyl phosphate. D-Glyceraldehyde 3-phosphate + Orthophosphate + NAD+ <=> 3-Phospho-D-glyceroyl phosphate + NADH + H+ (R01061, EC 1.2.1.12). Catalysed by glyceraldehyde 3-phosphate dehydrogenase (phosphorylating): gap (HC341_01505), gap (HC341_13350), HC341_16365, gap (HC341_17195).
Step 3: 3-Phospho-D-glyceroyl phosphate <=> 3-Phospho-D-glycerate. ATP + 3-Phospho-D-glycerate <=> ADP + 3-Phospho-D-glyceroyl phosphate (R01512, EC 2.7.2.3). Catalysed by phosphoglycerate kinase: HC341_02625.
Step 4: 3-Phospho-D-glycerate <=> 2-Phospho-D-glycerate. 2-Phospho-D-glycerate <=> 3-Phospho-D-glycerate (R01518, EC 5.4.2.11). Catalysed by 2,3-bisphosphoglycerate-dependent phosphoglycerate mutase: gpmA (HC341_11205).
Step 5: 2-Phospho-D-glycerate <=> Phosphoenolpyruvate. 2-Phospho-D-glycerate <=> Phosphoenolpyruvate + H2O (R00658, EC 4.2.1.11). Catalysed by enolase 1/2/3: eno (HC341_10390).
Step 6: Phosphoenolpyruvate <=> Pyruvate. ATP + Pyruvate <=> ADP + Phosphoenolpyruvate (R00200, EC 2.7.1.40). Catalysed by pyruvate kinase: pyk (HC341_09860), pyk (HC341_13345).

Reaction sequence 21:
Step 1: L-Aspartate <=> 4-Phospho-L-aspartate. Reaction R00480 (HC341_08135), as in step 1 of reaction sequence 7.
Step 2: 4-Phospho-L-aspartate <=> L-Aspartate 4-semialdehyde. Reaction R02291 (asd), as in step 2 of reaction sequence 7.
Step 3: L-Aspartate 4-semialdehyde <=> L-Homoserine. L-Homoserine + NAD+ <=> L-Aspartate 4-semialdehyde + NADH + H+ (R01773, EC 1.1.1.3). Catalysed by homoserine dehydrogenase: HC341_10325. Alternatively: L-Homoserine + NADP+ <=> L-Aspartate 4-semialdehyde + NADPH + H+ (R01775, EC 1.1.1.3). Catalysed by homoserine dehydrogenase: HC341_10325.
Step 4: L-Homoserine <=> O-Phospho-L-homoserine. ATP + L-Homoserine <=> ADP + O-Phospho-L-homoserine (R01771, EC 2.7.1.39). Catalysed by phosphoserine / homoserine phosphotransferase: thrH (HC341_09640).
Step 5: O-Phospho-L-homoserine <=> L-Threonine. O-Phospho-L-homoserine + H2O <=> L-Threonine + Orthophosphate (R01466, EC 4.2.3.1). Catalysed by threonine synthase: HC341_10320.

Reaction sequence 22:
Step 1: IMP <=> Xanthosine 5'-phosphate. IMP + NAD+ + H2O <=> Xanthosine 5'-phosphate + NADH + H+ (R01130, EC 1.1.1.205). Catalysed by IMP dehydrogenase: guaB (HC341_07860).
Step 2: Xanthosine 5'-phosphate <=> GMP. ATP + Xanthosine 5'-phosphate + Ammonia <=> AMP + Diphosphate + GMP (R01230, EC 6.3.5.2). Catalysed by GMP synthase (glutamine-hydrolysing): guaA (HC341_07865). Alternatively: ATP + Xanthosine 5'-phosphate + L-Glutamine + H2O <=> AMP + Diphosphate + GMP + L-Glutamate (R01231, EC 6.3.5.2). Catalysed by GMP synthase (glutamine-hydrolysing): guaA.
Step 3: GMP <=> GDP. ATP + GMP <=> ADP + GDP (R00332, EC 2.7.4.8). Catalysed by guanylate kinase: gmk (HC341_01125).
Step 4: GDP <=> GTP. ATP + GDP <=> ADP + GTP (R00330, EC 2.7.4.6). Catalysed by nucleoside-diphosphate kinase: ndk (HC341_07755).

Reaction sequence 23:
Step 1: UMP <=> UDP. ATP + UMP <=> ADP + UDP (R00158, EC 2.7.4.22). Catalysed by uridylate kinase: HC341_10495.
Step 2: UDP <=> UTP. ATP + UDP <=> ADP + UTP (R00156, EC 2.7.4.6). Catalysed by nucleoside-diphosphate kinase: ndk.
Step 3: UTP <=> CTP. ATP + UTP + Ammonia <=> ADP + Orthophosphate + CTP (R00571, EC 6.3.4.2). Catalysed by CTP synthase: HC341_10400. Alternatively: ATP + UTP + L-Glutamine + H2O <=> ADP + Orthophosphate + CTP + L-Glutamate (R00573, EC 6.3.4.2). Catalysed by CTP synthase: HC341_10400.
Step 4: CTP <=> CDP. ATP + CDP <=> ADP + CTP (R00570, EC 2.7.4.6). Catalysed by nucleoside-diphosphate kinase: ndk.

Reaction sequence 24:
Step 1: L-Aspartate <=> 4-Phospho-L-aspartate. Reaction R00480 (HC341_08135), as in step 1 of reaction sequence 7.
Step 2: 4-Phospho-L-aspartate <=> L-Aspartate 4-semialdehyde. Reaction R02291 (asd), as in step 2 of reaction sequence 7.
Step 3: L-Aspartate 4-semialdehyde <=> L-2,4-Diaminobutanoate. L-Glutamate + L-Aspartate 4-semialdehyde <=> 2-Oxoglutarate + L-2,4-Diaminobutanoate (R06977, EC 2.6.1.76). Catalysed by diaminobutyrate-2-oxoglutarate transaminase: ectB (HC341_13135).
Step 4: L-2,4-Diaminobutanoate <=> N(gamma)-Acetyldiaminobutyrate. L-2,4-Diaminobutanoate + Acetyl-CoA <=> N(gamma)-Acetyldiaminobutyrate + CoA (R06978, EC 2.3.1.178). Catalysed by L-2,4-diaminobutyric acid acetyltransferase: ectA (HC341_13130).
Step 5: N(gamma)-Acetyldiaminobutyrate <=> Ectoine. N(gamma)-Acetyldiaminobutyrate <=> H2O + Ectoine (R06979, EC 4.2.1.108). Catalysed by L-ectoine synthase: HC341_13140.

Reaction sequence 25:
Step 1: L-Aspartate <=> Iminoaspartate. L-Aspartate + Oxygen <=> Iminoaspartate + Hydrogen peroxide (R00481, EC 1.4.3.16). Catalysed by L-aspartate oxidase: nadB (HC341_09705).
Step 2: Iminoaspartate <=> Quinolinate. Quinolinate + 2 H2O + Orthophosphate <=> Iminoaspartate + Glycerone phosphate (R04292, EC 2.5.1.72). Catalysed by quinolinate synthase: nadA (HC341_16265).
Step 3: Quinolinate <=> Nicotinate D-ribonucleotide. Nicotinate D-ribonucleotide + Diphosphate + CO2 <=> Quinolinate + 5-Phospho-alpha-D-ribose 1-diphosphate (R03348, EC 2.4.2.19). Catalysed by nicotinate-nucleotide pyrophosphorylase (carboxylating): HC341_06000.
Step 4: Nicotinate D-ribonucleotide <=> Deamino-NAD+. ATP + Nicotinate D-ribonucleotide <=> Diphosphate + Deamino-NAD+ (R03005, EC 2.7.7.18). Catalysed by nicotinate-nucleotide adenylyltransferase: nadD (HC341_14645).
Step 5: Deamino-NAD+ <=> NAD+. ATP + Deamino-NAD+ + L-Glutamine + H2O <=> AMP + Diphosphate + NAD+ + L-Glutamate (R00257, EC 6.3.5.1). Catalysed by NAD+ synthase (glutamine-hydrolysing): HC341_15650.

Reaction sequence 26:
Step 1: D-Fructose 6-phosphate + D-Glyceraldehyde 3-phosphate <=> D-Erythrose 4-phosphate + D-Xylulose 5-phosphate (R01067, EC 2.2.1.1). Catalysed by transketolase: tkt (HC341_02615).
Step 2: D-Erythrose 4-phosphate + D-Fructose 6-phosphate <=> Sedoheptulose 7-phosphate + D-Glyceraldehyde 3-phosphate. Sedoheptulose 7-phosphate + D-Glyceraldehyde 3-phosphate <=> D-Erythrose 4-phosphate + D-Fructose 6-phosphate (R08575, EC 2.2.1.2). Catalysed by transaldolase: tal (HC341_15395).
Step 3: Sedoheptulose 7-phosphate + D-Glyceraldehyde 3-phosphate <=> D-Ribose 5-phosphate + D-Xylulose 5-phosphate (R01641, EC 2.2.1.1). Catalysed by transketolase: tkt.
Step 4: D-Xylulose 5-phosphate <=> D-Ribulose 5-phosphate. D-Ribulose 5-phosphate <=> D-Xylulose 5-phosphate (R01529, EC 5.1.3.1). Catalysed by ribulose-phosphate 3-epimerase: rpe (HC341_16510).
Step 5: D-Ribulose 5-phosphate <=> D-Ribose 5-phosphate. D-Ribose 5-phosphate <=> D-Ribulose 5-phosphate (R01056, EC 5.3.1.6). Catalysed by ribose 5-phosphate isomerase A: rpiA (HC341_01355).

Reaction sequence 27:
Step 1: Pantothenate <=> D-4'-Phosphopantothenate. ATP + Pantothenate <=> ADP + D-4'-Phosphopantothenate (R03018, EC 2.7.1.33). Catalysed by type III pantothenate kinase: HC341_01790.
Step 2: D-4'-Phosphopantothenate <=> (R)-4'-Phosphopantothenoyl-L-cysteine. CTP + D-4'-Phosphopantothenate + L-Cysteine <=> CMP + Diphosphate + (R)-4'-Phosphopantothenoyl-L-cysteine (R04231, EC 6.3.2.5). Catalysed by phosphopantothenoylcysteine decarboxylase / phosphopantothenate---cysteine ligase: coaBC (HC341_17410).
Step 3: (R)-4'-Phosphopantothenoyl-L-cysteine <=> Pantetheine 4'-phosphate. (R)-4'-Phosphopantothenoyl-L-cysteine <=> Pantetheine 4'-phosphate + CO2 (R03269, EC 4.1.1.36). Catalysed by phosphopantothenoylcysteine decarboxylase / phosphopantothenate---cysteine ligase: coaBC.
Step 4: Pantetheine 4'-phosphate <=> Dephospho-CoA. ATP + Pantetheine 4'-phosphate <=> Diphosphate + Dephospho-CoA (R03035, EC 2.7.7.3). Catalysed by pantetheine-phosphate adenylyltransferase: coaD (HC341_17460).
Step 5: Dephospho-CoA <=> CoA. ATP + Dephospho-CoA <=> ADP + CoA (R00130, EC 2.7.1.24). Catalysed by dephospho-CoA kinase: HC341_14305.

Reaction sequence 28:
Step 1: Pimeloyl-[acyl-carrier protein] <=> 8-Amino-7-oxononanoate. Pimeloyl-[acyl-carrier protein] + L-Alanine <=> 8-Amino-7-oxononanoate + Acyl-carrier protein + CO2 (R10124, EC 2.3.1.47). Catalysed by 8-amino-7-oxononanoate synthase: bioF (HC341_05875).
Step 2: New starting compound: Pimeloyl-CoA <=> 8-Amino-7-oxononanoate. Pimeloyl-CoA + L-Alanine <=> 8-Amino-7-oxononanoate + CoA + CO2 (R03210, EC 2.3.1.47). Catalysed by 8-amino-7-oxononanoate synthase: bioF.
Step 3: 8-Amino-7-oxononanoate <=> 7,8-Diaminononanoate. S-Adenosyl-L-methionine + 8-Amino-7-oxononanoate <=> S-Adenosyl-4-methylthio-2-oxobutanoate + 7,8-Diaminononanoate (R03231, EC 2.6.1.62). Catalysed by adenosylmethionine---8-amino-7-oxononanoate aminotransferase: bioA (HC341_05870).
Step 4: 7,8-Diaminononanoate <=> Dethiobiotin. ATP + 7,8-Diaminononanoate + CO2 <=> ADP + Orthophosphate + Dethiobiotin (R03182, EC 6.3.3.3). Catalysed by dethiobiotin synthetase: bioD (HC341_16810).
Step 5: Dethiobiotin <=> Biotin. Dethiobiotin + Sulfur donor + 2 S-Adenosyl-L-methionine + 2 e- + 2 H+ <=> Biotin + 2 L-Methionine + 2 5'-Deoxyadenosine (R01078, EC 2.8.1.6). Catalysed by biotin synthase: bioB (HC341_16820).

Reaction sequence 29:
Step 1: GTP <=> (8S)-3',8-Cyclo-7,8-dihydroguanosine 5'-triphosphate. GTP + S-Adenosyl-L-methionine + Reduced acceptor <=> (8S)-3',8-Cyclo-7,8-dihydroguanosine 5'-triphosphate + 5'-Deoxyadenosine + L-Methionine + Acceptor (R09394, EC 4.1.99.22). Catalysed by GTP 3',8-cyclase: moaA (HC341_18395).
Step 2: (8S)-3',8-Cyclo-7,8-dihydroguanosine 5'-triphosphate <=> Precursor Z. (8S)-3',8-Cyclo-7,8-dihydroguanosine 5'-triphosphate + H2O <=> Precursor Z + Diphosphate (R11372, EC 4.6.1.17). Catalysed by cyclic pyranopterin monophosphate synthase: moaC (HC341_11280).
Step 3: Precursor Z <=> Molybdopterin. Precursor Z + 2 Thiocarboxy-[sulfur-carrier protein] <=> Molybdopterin + 2 Sulfur-carrier protein (R09395, EC 2.8.1.12). Catalysed by molybdopterin synthase catalytic subunit: HC341_13065.
Step 4: Molybdopterin <=> Adenylated molybdopterin. ATP + Molybdopterin <=> Diphosphate + Adenylated molybdopterin (R09726, EC 2.7.7.75). Catalysed by molybdopterin adenylyltransferase: moaB (HC341_13060).
Step 5: Adenylated molybdopterin <=> Molybdoenzyme molybdenum cofactor. Adenylated molybdopterin + Molybdate <=> Molybdoenzyme molybdenum cofactor + AMP + H2O (R09735, EC 2.10.1.1). Catalysed by molybdopterin molybdotransferase: HC341_05705, HC341_11475.

Reaction sequence 30:
Step 1: IMP <=> N6-(1,2-Dicarboxyethyl)-AMP. GTP + IMP + L-Aspartate <=> GDP + Orthophosphate + N6-(1,2-Dicarboxyethyl)-AMP (R01135, EC 6.3.4.4). Catalysed by adenylosuccinate synthase: HC341_12855.
Step 2: N6-(1,2-Dicarboxyethyl)-AMP <=> AMP. N6-(1,2-Dicarboxyethyl)-AMP <=> Fumarate + AMP (R01083, EC 4.3.2.2). Catalysed by adenylosuccinate lyase: purB.
Step 3: AMP <=> ADP. ATP + AMP <=> 2 ADP (R00127, EC 2.7.4.3). Catalysed by adenylate kinase: adk (HC341_07800).
Step 4: ADP <=> ATP. ATP + NDP <=> ADP + Nucleoside triphosphate (R00331, EC 2.7.4.6). Catalysed by nucleoside-diphosphate kinase: ndk.

Reaction sequence 31:
Step 1: D-Ribulose 5-phosphate <=> D-Arabinose 5-phosphate. D-Arabinose 5-phosphate <=> D-Ribulose 5-phosphate (R01530, EC 5.3.1.13). Catalysed by arabinose-5-phosphate isomerase: HC341_14540.
Step 2: D-Arabinose 5-phosphate <=> 3-Deoxy-D-manno-octulosonate 8-phosphate. 3-Deoxy-D-manno-octulosonate 8-phosphate + Orthophosphate <=> Phosphoenolpyruvate + D-Arabinose 5-phosphate + H2O (R03254, EC 2.5.1.55). Catalysed by 2-dehydro-3-deoxyphosphooctonate aldolase (KDO 8-P synthase): kdsA (HC341_10395).
Step 3: 3-Deoxy-D-manno-octulosonate 8-phosphate <=> 3-Deoxy-D-manno-octulosonate. 3-Deoxy-D-manno-octulosonate 8-phosphate + H2O <=> 3-Deoxy-D-manno-octulosonate + Orthophosphate (R03350, EC 3.1.3.45). Catalysed by 3-deoxy-D-manno-octulosonate 8-phosphate phosphatase (KDO 8-P phosphatase): HC341_14545.
Step 4: 3-Deoxy-D-manno-octulosonate <=> CMP-3-deoxy-D-manno-octulosonate. CTP + 3-Deoxy-D-manno-octulosonate <=> Diphosphate + CMP-3-deoxy-D-manno-octulosonate (R03351, EC 2.7.7.38). Catalysed by 3-deoxy-manno-octulosonate cytidylyltransferase (CMP-KDO synthetase): kdsB (HC341_10020).

Reaction sequence 32:
Step 1: Tetrahydrofolate <=> 5,10-Methylenetetrahydrofolate. 5,10-Methylenetetrahydrofolate + Glycine + H2O <=> Tetrahydrofolate + L-Serine (R00945, EC 2.1.2.1). Catalysed by glycine hydroxymethyltransferase: HC341_03220.
Step 2: 5,10-Methylenetetrahydrofolate <=> 5,10-Methenyltetrahydrofolate. 5,10-Methylenetetrahydrofolate + NADP+ <=> 5,10-Methenyltetrahydrofolate + NADPH (R01220, EC 1.5.1.5). Catalysed by methylenetetrahydrofolate dehydrogenase (NADP+) / methenyltetrahydrofolate cyclohydrolase: folD (HC341_12790).
Step 3: 5,10-Methenyltetrahydrofolate <=> 10-Formyltetrahydrofolate. 5,10-Methenyltetrahydrofolate + H2O <=> 10-Formyltetrahydrofolate + H+ (R01655, EC 3.5.4.9). Catalysed by methylenetetrahydrofolate dehydrogenase (NADP+) / methenyltetrahydrofolate cyclohydrolase: folD.
Step 4: 10-Formyltetrahydrofolate <=> Tetrahydrofolate. Tetrahydrofolate + Formate + ATP <=> ADP + Orthophosphate + 10-Formyltetrahydrofolate (R00943, EC 6.3.4.3). Catalysed by formate--tetrahydrofolate ligase: HC341_16440.

Reaction sequence 33:
Step 1: Glycine + Lipoylprotein <=> [Protein]-S8-aminomethyldihydrolipoyllysine + CO2 (R03425, EC 1.4.4.2). Catalysed by glycine cleavage system P protein (glycine dehydrogenase) subunit 1: HC341_01535; glycine cleavage system P protein (glycine dehydrogenase) subunit 2: HC341_01540.
Step 2: [Protein]-S8-aminomethyldihydrolipoyllysine + Tetrahydrofolate <=> Dihydrolipoylprotein + 5,10-Methylenetetrahydrofolate + Ammonia (R04125, EC 2.1.2.10). Catalysed by glycine cleavage system T protein (aminomethyltransferase): gcvT (HC341_01525).
Step 3: Dihydrolipoylprotein <=> Lipoylprotein. Dihydrolipoylprotein + NAD+ <=> Lipoylprotein + NADH + H+ (R03815, EC 1.8.1.4). Catalysed by dihydrolipoyl dehydrogenase: lpdA, HC341_07500.
Step 4: From the substrate of step 2: Glycine + Tetrahydrofolate <=> Ammonia + 5,10-Methylenetetrahydrofolate. Glycine + Tetrahydrofolate + NAD+ <=> 5,10-Methylenetetrahydrofolate + Ammonia + CO2 + NADH + H+ (R01221, EC 1.4.1.27). Catalysed by glycine cleavage system P protein (glycine dehydrogenase) subunit 1: HC341_01535; glycine cleavage system P protein (glycine dehydrogenase) subunit 2: HC341_01540; dihydrolipoyl dehydrogenase: lpdA, HC341_07500; glycine cleavage system T protein (aminomethyltransferase): gcvT; glycine cleavage system H protein: gcvH (HC341_01530).

Reaction sequence 34:
Step 1: 3-Methyl-2-oxobutanoic acid + Acetyl-CoA <=> alpha-Isopropylmalate. alpha-Isopropylmalate + CoA <=> Acetyl-CoA + 3-Methyl-2-oxobutanoic acid + H2O (R01213, EC 2.3.3.13). Catalysed by 2-isopropylmalate synthase: leuA (HC341_00695).
Step 2: alpha-Isopropylmalate => (2R,3S)-3-Isopropylmalate. alpha-Isopropylmalate <=> 2-Isopropylmaleate + H2O (R03968, EC 4.2.1.33). Catalysed by 3-isopropylmalate/(R)-2-methylmalate dehydratase large subunit: leuC (HC341_05385); 3-isopropylmalate/(R)-2-methylmalate dehydratase small subunit: leuD (HC341_05390). Then: (2R,3S)-3-Isopropylmalate <=> 2-Isopropylmaleate + H2O (R04001, EC 4.2.1.33). Catalysed by 3-isopropylmalate/(R)-2-methylmalate dehydratase large subunit: leuC; 3-isopropylmalate/(R)-2-methylmalate dehydratase small subunit: leuD.
Step 3: (2R,3S)-3-Isopropylmalate <=> 4-Methyl-2-oxopentanoate. (2R,3S)-3-Isopropylmalate + NAD+ <=> (2S)-2-Isopropyl-3-oxosuccinate + NADH + H+ (R04426, EC 1.1.1.85). Catalysed by 3-isopropylmalate dehydrogenase: leuB (HC341_05395). Then: 4-Methyl-2-oxopentanoate + CO2 <=> (2S)-2-Isopropyl-3-oxosuccinate (R01652). Non-enzymatic.

Reaction sequence 35 (genes listed for only part of it):
Step 1: Acetyl-CoA <=> Malonyl-CoA. ATP + Acetyl-CoA + HCO3- <=> ADP + Orthophosphate + Malonyl-CoA (R00742, EC 6.4.1.2). Catalysed by acetyl-CoA carboxylase, biotin carboxylase subunit: accC (HC341_17775); acetyl-CoA carboxylase carboxyl transferase subunit alpha: HC341_10410; acetyl-CoA carboxylase carboxyl transferase subunit beta: HC341_05430; acetyl-CoA carboxylase biotin carboxyl carrier protein: HC341_17770.
Step 2: Malonyl-CoA <=> Malonyl-[acyl-carrier protein]. Malonyl-CoA + Acyl-carrier protein <=> CoA + Malonyl-[acyl-carrier protein] (R01626, EC 2.3.1.39). Catalysed by [acyl-carrier-protein] S-malonyltransferase: fabD (HC341_09970).
Step 3: From the substrate of step 1: Acetyl-CoA <=> Acetyl-[acyl-carrier protein]. Reaction R01624. No gene is listed for this step.
Step 4: Acetyl-[acyl-carrier protein] + Malonyl-[acyl-carrier protein] <=> Acetoacetyl-[acp]. Reaction R04355 (fabB, fabF), as in step 1 of reaction sequence 1.
- Alternative to steps 3-4: Acetyl-CoA + Malonyl-[acyl-carrier protein] <=> Acetoacetyl-[acp]. Acetyl-CoA + Malonyl-[acyl-carrier protein] <=> Acetoacetyl-[acp] + CoA + CO2 (R10707, EC 2.3.1.180). Catalysed by 3-oxoacyl-[acyl-carrier-protein] synthase III: HC341_00265, HC341_09975.

Reaction sequence 36:
Step 1: Octanoyl-[acp] <=> [Lipoyl-carrier protein E2]-N6-octanoyl-L-lysine. Octanoyl-[acp] + Lipoyl-carrier protein E2 <=> [Lipoyl-carrier protein E2]-N6-octanoyl-L-lysine + Acyl-carrier protein (R12427, EC 2.3.1.181). Catalysed by lipoyl(octanoyl) transferase: lipB (HC341_15350).
Step 2: [Lipoyl-carrier protein E2]-N6-octanoyl-L-lysine <=> Enzyme N6-(dihydrolipoyl)lysine. [Lipoyl-carrier protein E2]-N6-octanoyl-L-lysine + [Fe-S] cluster scaffold protein carrying a [4Fe-4S]2+ cluster + 2 S-Adenosyl-L-methionine + 2 Reduced [2Fe-2S] ferredoxin + 8 H+ <=> Enzyme N6-(dihydrolipoyl)lysine + [Fe-S] cluster scaffold protein + 2 Hydrogen sulfide + 4 Fe2+ + 2 L-Methionine + 2 5'-Deoxyadenosine + 2 Oxidized [2Fe-2S] ferredoxin (R12423, EC 2.8.1.8). Catalysed by lipoyl synthase: lipA (HC341_16645).
Step 3: From the substrate of step 1: Octanoyl-[acp] <=> [Glycine cleavage system H]-N6-octanoyl-L-lysine. Octanoyl-[acp] + Glycine cleavage system H <=> [Glycine cleavage system H]-N6-octanoyl-L-lysine + Acyl-carrier protein (R12428, EC 2.3.1.181). Catalysed by lipoyl(octanoyl) transferase: lipB.
Step 4: [Glycine cleavage system H]-N6-octanoyl-L-lysine <=> Dihydrolipoylprotein. [Glycine cleavage system H]-N6-octanoyl-L-lysine + [Fe-S] cluster scaffold protein carrying a [4Fe-4S]2+ cluster + 2 S-Adenosyl-L-methionine + 2 Reduced [2Fe-2S] ferredoxin + 8 H+ <=> Dihydrolipoylprotein + [Fe-S] cluster scaffold protein + 2 Hydrogen sulfide + 4 Fe2+ + 2 L-Methionine + 2 5'-Deoxyadenosine + 2 Oxidized [2Fe-2S] ferredoxin (R12424, EC 2.8.1.8). Catalysed by lipoyl synthase: lipA.

Reaction sequence 37:
Step 1: 1,6-Anhydro-N-acetyl-beta-muramate <=> N-Acetylmuramic acid 6-phosphate. ATP + 1,6-Anhydro-N-acetyl-beta-muramate + H2O <=> ADP + N-Acetylmuramic acid 6-phosphate (R12755, EC 2.7.1.170). Catalysed by anhydro-N-acetylmuramic acid kinase: HC341_01745.
Step 2: N-Acetylmuramic acid 6-phosphate <=> N-Acetylmuramate. N-Acetylmuramic acid 6-phosphate + H2O <=> N-Acetylmuramate + Orthophosphate (R11785, EC 3.1.3.105). Catalysed by N-acetyl-D-muramate 6-phosphate phosphatase: gph (HC341_04945).
Step 3: N-Acetylmuramate <=> N-Acetylmuramic acid alpha-1-phosphate. N-Acetylmuramate + ATP <=> N-Acetylmuramic acid alpha-1-phosphate + ADP (R11024, EC 2.7.1.221). Catalysed by N-acetylmuramate 1-kinase: HC341_15365.
Step 4: N-Acetylmuramic acid alpha-1-phosphate <=> UDP-N-acetylmuramate. N-Acetylmuramic acid alpha-1-phosphate + UTP <=> UDP-N-acetylmuramate + Diphosphate (R11025, EC 2.7.7.99). Catalysed by N-acetyl-alpha-D-muramate 1-phosphate uridylyltransferase: HC341_15360.

Reaction sequence 38:
Step 1: 3-Phospho-D-glycerate <=> 3-Phosphonooxypyruvate. 3-Phospho-D-glycerate + NAD+ <=> 3-Phosphonooxypyruvate + NADH + H+ (R01513, EC 1.1.1.95). Catalysed by D-3-phosphoglycerate dehydrogenase / 2-oxoglutarate reductase: HC341_04990.
Step 2: 3-Phosphonooxypyruvate <=> O-Phospho-L-serine. O-Phospho-L-serine + 2-Oxoglutarate <=> 3-Phosphonooxypyruvate + L-Glutamate (R04173, EC 2.6.1.52). Catalysed by phosphoserine aminotransferase: serC (HC341_04985).
Step 3: O-Phospho-L-serine <=> L-Serine. O-Phospho-L-serine + H2O <=> L-Serine + Orthophosphate (R00582, EC 3.1.3.3). Catalysed by phosphoserine phosphatase: serB (HC341_03660); phosphoserine / homoserine phosphotransferase: thrH.

Reaction sequence 39:
Step 1: L-Glutamate <=> L-Glutamyl 5-phosphate. ATP + L-Glutamate <=> ADP + L-Glutamyl 5-phosphate (R00239, EC 2.7.2.11). Catalysed by glutamate 5-kinase: HC341_14210.
Step 2: L-Glutamyl 5-phosphate <=> L-Glutamate 5-semialdehyde. L-Glutamate 5-semialdehyde + Orthophosphate + NADP+ <=> L-Glutamyl 5-phosphate + NADPH + H+ (R03313, EC 1.2.1.41). Catalysed by glutamate-5-semialdehyde dehydrogenase: HC341_14650.
Step 3: L-Glutamate 5-semialdehyde <=> (S)-1-Pyrroline-5-carboxylate. L-Glutamate 5-semialdehyde <=> (S)-1-Pyrroline-5-carboxylate + H2O (R03314). Non-enzymatic.
Step 4: (S)-1-Pyrroline-5-carboxylate <=> L-Proline. L-Proline + NADP+ <=> (S)-1-Pyrroline-5-carboxylate + NADPH + H+ (R01251, EC 1.5.1.2). Catalysed by pyrroline-5-carboxylate reductase: HC341_02450.

Reaction sequence 40:
Step 1: Choline <=> Betaine aldehyde. Choline + Acceptor <=> Betaine aldehyde + Reduced acceptor (R01025, EC 1.1.99.1). Catalysed by choline dehydrogenase: betA (HC341_00515).
Step 2: Betaine aldehyde <=> Betaine. Betaine aldehyde + NAD+ + H2O <=> Betaine + NADH + 2 H+ (R02565, EC 1.2.1.8). Catalysed by betaine-aldehyde dehydrogenase: betB (HC341_00520). Alternatively: Betaine aldehyde + NADP+ + H2O <=> Betaine + NADPH + 2 H+ (R02566, EC 1.2.1.8). Catalysed by betaine-aldehyde dehydrogenase: betB.

Reaction sequence 41:
Step 1: Nitrate <=> Nitrite. Nitrite + Acceptor + H2O <=> Nitrate + Reduced acceptor (R00798, EC 1.7.99.-). Catalysed by nitrate reductase / nitrite oxidoreductase, alpha subunit: HC341_11505; assimilatory nitrate reductase catalytic subunit: HC341_01200; nitrate reductase gamma subunit: narI (HC341_11490).
Step 2: Nitrite <=> Ammonia. Ammonia + 3 NAD+ + 2 H2O <=> Nitrite + 3 NADH + 3 H+ (R00787, EC 1.7.1.4). Catalysed by nitrite reductase [NAD(P)H] small subunit: nirD (HC341_01195); nitrite reductase [NAD(P)H] large subunit: HC341_01190. Alternatively: Ammonia + 3 NADP+ + 2 H2O <=> Nitrite + 3 NADPH + 3 H+ (R00789, EC 1.7.1.4). Catalysed by nitrite reductase [NAD(P)H] small subunit: nirD; nitrite reductase [NAD(P)H] large subunit: HC341_01190.

Reaction sequence 42:
Step 1: Phosphatidylethanolamine <=> Phosphatidyl-N-methylethanolamine. S-Adenosyl-L-methionine + Phosphatidylethanolamine <=> S-Adenosyl-L-homocysteine + Phosphatidyl-N-methylethanolamine (R02056, EC 2.1.1.17). Catalysed by phosphatidylethanolamine/phosphatidyl-N-methylethanolamine N-methyltransferase: HC341_03470.
Step 2: Phosphatidyl-N-methylethanolamine <=> Phosphatidyl-N-dimethylethanolamine. S-Adenosyl-L-methionine + Phosphatidyl-N-methylethanolamine <=> S-Adenosyl-L-homocysteine + Phosphatidyl-N-dimethylethanolamine (R03424, EC 2.1.1.71). Catalysed by phosphatidylethanolamine/phosphatidyl-N-methylethanolamine N-methyltransferase: HC341_03470.
Step 3: Phosphatidyl-N-dimethylethanolamine <=> Phosphatidylcholine. S-Adenosyl-L-methionine + Phosphatidyl-N-dimethylethanolamine <=> S-Adenosyl-L-homocysteine + Phosphatidylcholine (R01320, EC 2.1.1.71). Catalysed by phosphatidylethanolamine/phosphatidyl-N-methylethanolamine N-methyltransferase: HC341_03470.

Reaction sequence 43:
Step 1: Phosphatidate <=> CDP-diacylglycerol. CTP + Phosphatidate <=> Diphosphate + CDP-diacylglycerol (R01799, EC 2.7.7.41). Catalysed by phosphatidate cytidylyltransferase: HC341_10480.
Step 2: CDP-diacylglycerol <=> Phosphatidylserine. CDP-diacylglycerol + L-Serine <=> CMP + Phosphatidylserine (R01800, EC 2.7.8.8). Catalysed by CDP-diacylglycerol---serine O-phosphatidyltransferase: pssA (HC341_13000).
Step 3: Phosphatidylserine <=> Phosphatidylethanolamine. Phosphatidylserine <=> Phosphatidylethanolamine + CO2 (R02055, EC 4.1.1.65). Catalysed by phosphatidylserine decarboxylase: psd (HC341_05360).

Reaction sequence 44:
Step 1: Carbamoyl phosphate + L-Ornithine <=> L-Citrulline. Carbamoyl phosphate + L-Ornithine <=> Orthophosphate + L-Citrulline (R01398, EC 2.1.3.3). Catalysed by ornithine carbamoyltransferase: argF (HC341_06705).
Step 2: L-Citrulline + L-Aspartate <=> N-(L-Arginino)succinate. ATP + L-Citrulline + L-Aspartate <=> AMP + Diphosphate + N-(L-Arginino)succinate (R01954, EC 6.3.4.5). Catalysed by argininosuccinate synthase: HC341_06755.
Step 3: N-(L-Arginino)succinate <=> L-Arginine + Fumarate. N-(L-Arginino)succinate <=> Fumarate + L-Arginine (R01086, EC 4.3.2.1). Catalysed by argininosuccinate lyase: argH (HC341_00200).

Reaction sequence 45:
Step 1: UDP-N-acetyl-alpha-D-glucosamine <=> UDP-2-acetamido-4-dehydro-2,6-dideoxyglucose. UDP-N-acetyl-alpha-D-glucosamine <=> UDP-2-acetamido-4-dehydro-2,6-dideoxyglucose + H2O (R10266, EC 4.2.1.135). Catalysed by UDP-N-acetylglucosamine 4,6-dehydratase: HC341_12070.
Step 2: UDP-2-acetamido-4-dehydro-2,6-dideoxyglucose <=> UDP-2-acetamido-2,6-dideoxy-alpha-D-glucose. UDP-2-acetamido-4-dehydro-2,6-dideoxyglucose + NADPH + H+ <=> UDP-2-acetamido-2,6-dideoxy-alpha-D-glucose + NADP+ (R12556, EC 1.1.1.426). Catalysed by UDP-N-acetyl-alpha-D-quinovosamine dehydrogenase: HC341_12265. Alternatively: UDP-2-acetamido-4-dehydro-2,6-dideoxyglucose + NADH + H+ <=> UDP-2-acetamido-2,6-dideoxy-alpha-D-glucose + NAD+ (R12760, EC 1.1.1.426). Catalysed by UDP-N-acetyl-alpha-D-quinovosamine dehydrogenase: HC341_12265.

Reaction sequence 46:
Step 1: D-Fructose 6-phosphate <=> D-Mannose 6-phosphate. D-Mannose 6-phosphate <=> D-Fructose 6-phosphate (R00772, EC 5.3.1.8). Catalysed by mannose-1-phosphate guanylyltransferase / mannose-6-phosphate isomerase: HC341_03200.
Step 2: D-Mannose 6-phosphate <=> D-Mannose 1-phosphate (R01818, EC 5.4.2.8). Catalysed by phosphomannomutase / phosphoglucomutase: HC341_17400.
Step 3: D-Mannose 1-phosphate <=> GDP-mannose. GTP + D-Mannose 1-phosphate <=> Diphosphate + GDP-mannose (R00885, EC 2.7.7.13). Catalysed by mannose-1-phosphate guanylyltransferase / mannose-6-phosphate isomerase: HC341_03200.

Reaction sequence 47:
Step 1: L-Glutamate <=> gamma-L-Glutamyl-L-cysteine. ATP + L-Glutamate + L-Cysteine <=> ADP + Orthophosphate + gamma-L-Glutamyl-L-cysteine (R00894, EC 6.3.2.2). Catalysed by glutamate---cysteine ligase: HC341_03440.
Step 2: gamma-L-Glutamyl-L-cysteine <=> Glutathione. ATP + gamma-L-Glutamyl-L-cysteine + Glycine <=> ADP + Orthophosphate + Glutathione (R00497, EC 6.3.2.3). Catalysed by glutathione synthase: gshB (HC341_02540).

Reaction sequence 48:
Step 1: Acetyl-CoA <=> Acetyl phosphate. Acetyl-CoA + Orthophosphate <=> CoA + Acetyl phosphate (R00230, EC 2.3.1.8). Catalysed by phosphate acetyltransferase: HC341_17110.
Step 2: Acetyl phosphate <=> Acetate. ATP + Acetate <=> ADP + Acetyl phosphate (R00315, EC 2.7.2.1). Catalysed by acetate kinase: HC341_17105.

Reaction sequence 49:
Step 1: L-Proline <=> (S)-1-Pyrroline-5-carboxylate. L-Proline + Quinone <=> (S)-1-Pyrroline-5-carboxylate + Hydroquinone (R01253, EC 1.5.5.2). Catalysed by RHH-type transcriptional regulator, proline utilization regulon repressor / proline dehydrogenase / delta 1-pyrroline-5-carboxylate dehydrogenase: putA (HC341_01510).
Step 2: (S)-1-Pyrroline-5-carboxylate <=> L-Glutamate 5-semialdehyde. L-Glutamate 5-semialdehyde <=> (S)-1-Pyrroline-5-carboxylate + H2O (R03314). Non-enzymatic.
Step 3: L-Glutamate 5-semialdehyde <=> L-Glutamate. L-Glutamate 5-semialdehyde + NADP+ + H2O <=> L-Glutamate + NADPH + H+ (R13148, EC 1.2.1.88). Catalysed by RHH-type transcriptional regulator, proline utilization regulon repressor / proline dehydrogenase / delta 1-pyrroline-5-carboxylate dehydrogenase: putA.

Reaction sequence 50:
Step 1: UDP-glucose <=> UDP-glucuronate. UDP-glucose + H2O + 2 NAD+ <=> UDP-glucuronate + 2 NADH + 2 H+ (R00286, EC 1.1.1.22). Catalysed by UDPglucose 6-dehydrogenase: HC341_16430.
Step 2: UDP-glucuronate <=> UDP-D-galacturonate (R01385, EC 5.1.3.6). Catalysed by UDP-glucuronate 4-epimerase: HC341_16435.

Reaction sequence 51 (genes listed for only part of it):
Step 1: Uroporphyrinogen III <=> Precorrin 2. Reaction R03194 (cobA, HC341_00225), as in step 6 of reaction sequence 14.
Step 2: Precorrin 2 <=> Sirohydrochlorin. Reaction R03947 (cobA), as in step 7 of reaction sequence 14.
Step 3: Sirohydrochlorin <=> Cobalt-sirohydrochlorin. Reaction R05807. No gene is listed for this step.
Step 4: Cobalt-sirohydrochlorin <=> Cobalt-factor III. Cobalt-sirohydrochlorin + S-Adenosyl-L-methionine <=> Cobalt-factor III + S-Adenosyl-L-homocysteine (R05808, EC 2.1.1.151). Catalysed by precorrin-2/cobalt-factor-2 C20-methyltransferase: HC341_18425.

This pathway is Metabolic pathways - Aquisalimonas sp. 2447.
KEGG pathway nax01100
